A KEGG organism pathway
Organism: Geobacter sp. 60473 (Prokaryotes > Bacteria > Thermodesulfobacteriota > Geobacter)
Projected from a reference pathway through KEGG orthologs, so not all of it need apply to this organism.
Only part of this genome's gene assignments is listed here.

## Reaction sequence 1 (genes listed for only part of it)
1) Cob(II)yrinate a,c diamide => Adenosyl cobyrinate a,c diamide. 2 ATP + 2 Cob(II)yrinate a,c diamide + [Reduced NADPH---hemoprotein reductase] <=> 2 Triphosphate + 2 Adenosyl cobyrinate a,c diamide + [Oxidized NADPH---hemoprotein reductase] (R12184, EC 2.5.1.17). Catalysed by cob(I)alamin adenosyltransferase: cobO (GEO60473_10100).
2) Adenosyl cobyrinate a,c diamide => Adenosyl cobyrinate hexaamide. Reaction R05225.
3) Adenosyl cobyrinate hexaamide => Adenosyl cobinamide. ATP + Adenosyl cobyrinate hexaamide + (R)-1-Aminopropan-2-ol <=> ADP + Orthophosphate + Adenosyl cobinamide (R07302, EC 6.3.1.10). Catalysed by adenosylcobinamide-phosphate synthase: cbiB (GEO60473_24130).
4) Adenosyl cobinamide => Adenosyl cobinamide phosphate. Adenosyl cobinamide + ATP <=> Adenosyl cobinamide phosphate + ADP (R05221, EC 2.7.1.156). Catalysed by adenosylcobinamide kinase / adenosylcobinamide-phosphate guanylyltransferase: cobU (GEO60473_24330). Alternatively: Adenosyl cobinamide + GTP <=> Adenosyl cobinamide phosphate + GDP (R06558, EC 2.7.1.156). Catalysed by adenosylcobinamide kinase / adenosylcobinamide-phosphate guanylyltransferase: cobU.
Alternative to steps 3-4: Adenosyl cobyrinate hexaamide => Adenosyl cobinamide phosphate. Adenosyl cobyrinate hexaamide + D-1-Aminopropan-2-ol O-phosphate + ATP <=> Adenosyl cobinamide phosphate + ADP + Orthophosphate (R06529, EC 6.3.1.10). Catalysed by adenosylcobinamide-phosphate synthase: cbiB.
5) Adenosyl cobinamide phosphate => Adenosine-GDP-cobinamide. Adenosyl cobinamide phosphate + GTP <=> Adenosine-GDP-cobinamide + Diphosphate (R05222, EC 2.7.7.62). Catalysed by adenosylcobinamide kinase / adenosylcobinamide-phosphate guanylyltransferase: cobU.
6) New starting compound: Dimethylbenzimidazole => N1-(5-Phospho-alpha-D-ribosyl)-5,6-dimethylbenzimidazole. Nicotinate D-ribonucleotide + Dimethylbenzimidazole <=> Nicotinate + N1-(5-Phospho-alpha-D-ribosyl)-5,6-dimethylbenzimidazole + H+ (R04148, EC 2.4.2.21). Catalysed by nicotinate-nucleotide--dimethylbenzimidazole phosphoribosyltransferase: cobT (GEO60473_24320).
7) N1-(5-Phospho-alpha-D-ribosyl)-5,6-dimethylbenzimidazole => alpha-Ribazole. N1-(5-Phospho-alpha-D-ribosyl)-5,6-dimethylbenzimidazole + H2O <=> alpha-Ribazole + Orthophosphate (R04594, EC 3.1.3.73). Catalysed by alpha-ribazole phosphatase: cobC (GEO60473_24300).
8) Adenosine-GDP-cobinamide + alpha-Ribazole => Cobamide coenzyme. Cobamide coenzyme + GMP <=> Adenosine-GDP-cobinamide + alpha-Ribazole (R05223, EC 2.7.8.26). Catalysed by adenosylcobinamide-GDP ribazoletransferase: cobS (GEO60473_24310).

## Reaction sequence 2 (genes listed for only part of it)
1) L-Glutamate => L-Glutamyl-tRNA(Glu). tRNA(Glu) + L-Glutamate + ATP <=> L-Glutamyl-tRNA(Glu) + Diphosphate + AMP (R05578, EC 6.1.1.17). Catalysed by glutamyl-tRNA synthetase: gltX (GEO60473_16740).
2) L-Glutamyl-tRNA(Glu) => (S)-4-Amino-5-oxopentanoate. L-Glutamyl-tRNA(Glu) + NADPH + H+ <=> (S)-4-Amino-5-oxopentanoate + tRNA(Glu) + NADP+ (R04109, EC 1.2.1.70). Catalysed by glutamyl-tRNA reductase: hemA (GEO60473_26900).
3) (S)-4-Amino-5-oxopentanoate => 5-Aminolevulinate. 5-Aminolevulinate <=> (S)-4-Amino-5-oxopentanoate (R02272, EC 5.4.3.8). Catalysed by glutamate-1-semialdehyde 2,1-aminomutase: hemL (GEO60473_32040).
4) 5-Aminolevulinate => Porphobilinogen. 2 5-Aminolevulinate <=> Porphobilinogen + 2 H2O (R00036, EC 4.2.1.24). Catalysed by porphobilinogen synthase: hemB (GEO60473_30170).
5) Porphobilinogen => Hydroxymethylbilane. 4 Porphobilinogen + H2O <=> Hydroxymethylbilane + 4 Ammonia (R00084, EC 2.5.1.61). Catalysed by hydroxymethylbilane synthase: hemC (GEO60473_26910).
6) Hydroxymethylbilane => Uroporphyrinogen III. Hydroxymethylbilane <=> Uroporphyrinogen III + H2O (R03165, EC 4.2.1.75). Catalysed by uroporphyrinogen III methyltransferase / synthase: cobA (GEO60473_26920).
7) Uroporphyrinogen III => Coproporphyrinogen III. Uroporphyrinogen III <=> Coproporphyrinogen III + 4 CO2 (R03197, EC 4.1.1.37). Catalysed by uroporphyrinogen decarboxylase: hemE (GEO60473_28920).
8) Coproporphyrinogen III => Protoporphyrinogen IX. Reaction R03220 or R06895.
9) Protoporphyrinogen IX => Protoporphyrin. Protoporphyrinogen IX + 3 Oxygen <=> Protoporphyrin + 3 Hydrogen peroxide (R03222, EC 1.3.3.4). Catalysed by protoporphyrinogen/coproporphyrinogen III oxidase: hemG (GEO60473_29200).
10) Protoporphyrin => Heme. Protoporphyrin + Fe2+ <=> Heme + 2 H+ (R00310, EC 4.98.1.1). Catalysed by protoporphyrin/coproporphyrin ferrochelatase: hemH (GEO60473_27490).

## Reaction sequence 3 (genes listed for only part of it)
1) L-Glutamyl-tRNA(Glu) => (S)-4-Amino-5-oxopentanoate. Reaction R04109 (hemA), as in step 2 of reaction sequence 2.
2) (S)-4-Amino-5-oxopentanoate => 5-Aminolevulinate. Reaction R02272 (hemL), as in step 3 of reaction sequence 2.
3) 5-Aminolevulinate => Porphobilinogen. Reaction R00036 (hemB), as in step 4 of reaction sequence 2.
4) Porphobilinogen => Hydroxymethylbilane. Reaction R00084 (hemC), as in step 5 of reaction sequence 2.
5) Hydroxymethylbilane => Uroporphyrinogen III. Reaction R03165 (cobA), as in step 6 of reaction sequence 2.
6) Uroporphyrinogen III => Coproporphyrinogen III. Reaction R03197 (hemE), as in step 7 of reaction sequence 2.
7) Coproporphyrinogen III => Coproporphyrin III. Coproporphyrinogen III + 3 Oxygen <=> Coproporphyrin III + 3 Hydrogen peroxide (R04178, EC 1.3.3.15). Catalysed by protoporphyrinogen/coproporphyrinogen III oxidase: hemG.
8) Coproporphyrin III => Fe-coproporphyrin III. Fe-coproporphyrin III + 2 H+ <=> Coproporphyrin III + Fe2+ (R11329, EC 4.99.1.9). Catalysed by protoporphyrin/coproporphyrin ferrochelatase: hemH.
9) Fe-coproporphyrin III => Heme. Reaction R11522.

## Further reactions
Uroporphyrinogen III => Precorrin 2. 2 S-Adenosyl-L-methionine + Uroporphyrinogen III <=> 2 S-Adenosyl-L-homocysteine + Precorrin 2 (R03194, EC 2.1.1.107). Catalysed by uroporphyrinogen III methyltransferase / synthase: cobA.
Cobalt-sirohydrochlorin => Cobalt-factor III. Cobalt-sirohydrochlorin + S-Adenosyl-L-methionine <=> Cobalt-factor III + S-Adenosyl-L-homocysteine (R05808, EC 2.1.1.151). Catalysed by precorrin-2/cobalt-factor-2 C20-methyltransferase: cobI (GEO60473_24180).
Cobalt-precorrin 4 => Cobalt-precorrin 5A. Cobalt-precorrin 4 + S-Adenosyl-L-methionine <=> Cobalt-precorrin 5A + S-Adenosyl-L-homocysteine (R05810, EC 2.1.1.271). Catalysed by precorrin-4/cobalt-precorrin-4 C11-methyltransferase: cobM (GEO60473_24170).
Cobalt-precorrin 5A => Cobalt-precorrin 5B. Cobalt-precorrin 5A + H2O <=> Cobalt-precorrin 5B + Acetaldehyde (R07772, EC 3.7.1.12). Catalysed by cobalt-precorrin 5A hydrolase: GEO60473_24160.
Precorrin 2 => Precorrin 3A. S-Adenosyl-L-methionine + Precorrin 2 <=> S-Adenosyl-L-homocysteine + Precorrin 3A + H+ (R03948, EC 2.1.1.130). Catalysed by precorrin-2/cobalt-factor-2 C20-methyltransferase: cobI.
Precorrin 4 => Precorrin 5. S-Adenosyl-L-methionine + Precorrin 4 <=> S-Adenosyl-L-homocysteine + Precorrin 5 (R05181, EC 2.1.1.133). Catalysed by precorrin-4/cobalt-precorrin-4 C11-methyltransferase: cobM.
Cob(I)yrinate a,c diamide => Adenosyl cobyrinate a,c diamide. Cob(I)yrinate a,c diamide + ATP <=> Adenosyl cobyrinate a,c diamide + Triphosphate (R05220, EC 2.5.1.17). Catalysed by cob(I)alamin adenosyltransferase: cobO.
Uroporphyrinogen I => Coproporphyrinogen I. Uroporphyrinogen I <=> Coproporphyrinogen I + 4 CO2 (R04972, EC 4.1.1.37). Catalysed by uroporphyrinogen decarboxylase: hemE.
13(1)-Oxo-magnesium-protoporphyrin IX 13-monomethyl ester => Divinylprotochlorophyllide. 13(1)-Oxo-magnesium-protoporphyrin IX 13-monomethyl ester + S-Adenosyl-L-methionine <=> Divinylprotochlorophyllide + 5'-Deoxyadenosine + L-Methionine (R06270, EC 1.21.98.3). Catalysed by anaerobic magnesium-protoporphyrin IX monomethyl ester cyclase: GEO60473_23150.
13(1)-Hydroxy-magnesium-protoporphyrin IX 13-monomethyl ester => 13(1)-Oxo-magnesium-protoporphyrin IX 13-monomethyl ester. 13(1)-Hydroxy-magnesium-protoporphyrin IX 13-monomethyl ester + S-Adenosyl-L-methionine <=> 13(1)-Oxo-magnesium-protoporphyrin IX 13-monomethyl ester + 5'-Deoxyadenosine + L-Methionine (R06269, EC 1.21.98.3). Catalysed by anaerobic magnesium-protoporphyrin IX monomethyl ester cyclase: GEO60473_23150.
Magnesium protoporphyrin monomethyl ester => 13(1)-Hydroxy-magnesium-protoporphyrin IX 13-monomethyl ester. Magnesium protoporphyrin monomethyl ester + S-Adenosyl-L-methionine + H2O <=> 13(1)-Hydroxy-magnesium-protoporphyrin IX 13-monomethyl ester + 5'-Deoxyadenosine + L-Methionine (R06268, EC 1.21.98.3). Catalysed by anaerobic magnesium-protoporphyrin IX monomethyl ester cyclase: GEO60473_23150.
Cob(I)alamin => Cobamide coenzyme. ATP + Cob(I)alamin <=> Triphosphate + Cobamide coenzyme (R01492, EC 2.5.1.17). Catalysed by cob(I)alamin adenosyltransferase: cobO.
L-Threonine O-3-phosphate => D-1-Aminopropan-2-ol O-phosphate. L-Threonine O-3-phosphate <=> D-1-Aminopropan-2-ol O-phosphate + CO2 (R06530, EC 4.1.1.81). Catalysed by threonine-phosphate decarboxylase: cobD (GEO60473_24120).
Cobinamide => Adenosyl cobinamide. ATP + Cobinamide <=> Triphosphate + Adenosyl cobinamide (R07268, EC 2.5.1.17). Catalysed by cob(I)alamin adenosyltransferase: cobO.
Aminoimidazole ribotide => 5-Hydroxybenzimidazole. Aminoimidazole ribotide + S-Adenosyl-L-methionine + Reduced acceptor <=> 5-Hydroxybenzimidazole + 5'-Deoxyadenosine + L-Methionine + Formate + Ammonia + Orthophosphate + Acceptor (R11919, EC 4.1.99.23). Catalysed by 5-hydroxybenzimidazole synthase: thiC_2 (GEO60473_24280).

This pathway is Porphyrin metabolism - Geobacter sp. 60473.
KEGG pathway gec00860
Class: Metabolism > Metabolism of cofactors and vitamins

## Modules complete in this genome
Cobalamin biosynthesis, cobyrinate a,c-diamide => cobalamin (M00122)
